# 1-Acyl-sn-glycero-3-phosphoethanolamine (N-C18:0) metabolism (SMP0683862)

Organism: Burkholderia ambifaria
Category: Metabolite Pathway / Metabolic
Propagated by homology from SMP0653491

## Description
The metabolism of 1-Acyl-sn-glycero-3-phosphoethanolamine compounds represents a tightly coordinated sequence of biosynthetic and degradative processes that connect lipid metabolism with central carbon pathways such as glycolysis. The pathway typically begins with the formation of glycerol 3-phosphate, generated through the NADPH-dependent reduction of dihydroxyacetone phosphate (DHAP) by glycerol-3-phosphate dehydrogenase, linking the lipid pathway to glycolytic intermediates. This glycerol 3-phosphate then serves as a foundational scaffold for phospholipid biosynthesis. In the first acylation step, glycerol-3-phosphate acyltransferase transfers an acyl group from a corresponding acyl-CoA (such as lauroyl-, myristoyl-, or palmitoyl-CoA) to the sn-1 position, producing a lysophosphatidic acid (LysoPA) species. A second acyl chain, typically unsaturated, is added at the sn-2 position by 1-acylglycerol-3-phosphate O-acyltransferase, forming a fully acylated phosphatidic acid (PA). This PA is then activated by CDP-diglyceride synthetase using cytidine triphosphate (CTP) to yield CDP-diacylglycerol (CDP-DG), a key intermediate in the biosynthesis of phospholipids. Through the action of phosphatidylserine synthase, L-serine is incorporated to form phosphatidylserine (PS), which is subsequently decarboxylated by phosphatidylserine decarboxylase to produce phosphatidylethanolamine (PE). This PE can then undergo N-acylation of its ethanolamine headgroup, catalyzed by phospholipase A1, which transfers an additional acyl group (often saturated) from an acyl-CoA to form 1-Acyl-sn-glycero-3-phosphoethanolamine (N-acyl-PE). At this point, the N-acyl-PE molecule may function as a membrane-associated signaling or structural lipid. However, it can also be routed back into central metabolism. Glycerophosphoryl diester phosphodiesterase hydrolyzes the compound to yield 1-acyl-sn-glycerol 3-phosphate, ethanolamine, and a proton. The liberated ethanolamine is further catabolized by ethanolamine ammonia-lyase, which converts it into acetaldehyde and ammonia. Acetaldehyde is then oxidized by acetaldehyde dehydrogenase in the presence of NAD⁺ and Coenzyme A to form acetyl-CoA, a core metabolic intermediate that feeds directly into the TCA cycle or glycolysis via the acetyl-CoA.